Citrate cycle (TCA cycle) in Lacticaseibacillus rhamnosus LRHMDP3
Subsystem of Lactobacillus rhamnosus LRHMDP3 (Tjmoutinho/Lactobacillus), a genome-scale metabolic model of Lacticaseibacillus rhamnosus LRHMDP3. It holds 3 reactions and 2 genes.
The model file names no subsystems; reactions are grouped by the subsystem or pathway that their identifiers have in BiGG, VMH, KEGG or MetaCyc, so a group may be only a fragment of its pathway.

1. (S)-malate hydro-lyase (fumarate-forming) (rxn00799_c), EC 4.2.1.2
   L-Malate <-> H2O + Fumarate  (cytosol)
   Genes: 1203259_._4_._peg_._2215

2. 3-Carboxy-1-hydroxypropyl-ThPP:lipoamde (rxn02376_c), EC 1.2.4.2
   Lipoamide + 3-Carboxy-1-hydroxypropyl-ThPP <-> TPP + S-Succinyldihydrolipoamide  (cytosol)
   Genes: 1203259_._4_._peg_._1050

3. 2-Oxoglutarate:Thiamin diphosphate 2-oxidoreductase(decarboxylating (rxn00441_c), EC 1.2.4.2
   2-Oxoglutarate + TPP + H+ -> CO2 + 3-Carboxy-1-hydroxypropyl-ThPP  (cytosol)
   Genes: 1203259_._4_._peg_._1050